One subsystem of SRR9219854.asm1 (Gibbons-Lab/2021_microbiome_course_data), a genome-scale metabolic model of an organism or community that the file does not name: 10 reactions and 1 gene.
The model file names no subsystems; reactions are grouped by the subsystem or pathway that their identifiers have in BiGG, VMH, KEGG or MetaCyc, so a group may be only a fragment of its pathway.

1. Toluene monooxygenase  pWW0, EC 1.14.13.-
   H+ + NADH + O2 + P-methyltoluene → 4-methylbenzyl alcohol + H2O + NAD+  (cytosol)
   KEGG R05288; MetaNetX MNXR103354

2. Benzyl alcohol dehydrogenase, EC 1.1.1.21, 1.1.1.90
   4-methylbenzyl alcohol + NAD+ → P-methylbenzaldehyde + H+ + NADH  (cytosol)
   KEGG R05282; MetaNetX MNXR95030

3. Benzaldehyde dehydrogenase, EC 1.2.1.28, 1.2.1.3, 1.2.1.7
   P-methylbenzaldehyde + H2O + NAD+ → 2 H+ + NADH + P-toluate  (cytosol)
   MetaNetX MNXR95031

4. Benzoate 1 2 dioxygenase, EC 1.14.12.-, 1.14.12.10
   H+ + NADH + O2 + P-toluate → Cis-1,2-Dihydroxy-4-methylcyclohexa-3,5-diene-1-carboxylate + NAD+  (cytosol)
   KEGG R05290; MetaNetX MNXR103333

5. 1 2 dihydrodihydroxybenzoate dehydrogenase, EC 1.3.1.67
   Cis-1,2-Dihydroxy-4-methylcyclohexa-3,5-diene-1-carboxylate + NAD+ → 4-Methylcatechol + CO2 + NADH  (cytosol)
   Rhea 24228, 24229; KEGG R05292; MetaNetX MNXR97355

6. Catechol 2 3 dioxygenase, EC 1.13.11.2
   4-Methylcatechol + O2 → H+ + 2-Hydroxy-5-methyl-cis,cis-muconic semialdehyde  (cytosol)
   KEGG R05295; MetaNetX MNXR95032

7. 2 hydroxymuconic semi aldehyde  p xylene, EC 3.7.1.9
   H2O + 2-Hydroxy-5-methyl-cis,cis-muconic semialdehyde → 2-Hydroxy-cis-hex-2,4-dienoate + Formate + H+  (cytosol)
   KEGG R05865; MetaNetX MNXR138520

8. 2 oxopent 4 enoate hydratase p xylene, EC 4.2.1.132, 4.2.1.80
   2-Hydroxy-cis-hex-2,4-dienoate + H2O → 4-Hydroxy-2-oxohexanoic acid  (cytosol)
   KEGG R05864; MetaNetX MNXR138673

9. 4-hydroxy-2-oxopentanoate aldolase(p-xylene), EC 4.1.2.n4, 4.1.3.39, 4.1.3.43
   4-Hydroxy-2-oxohexanoic acid → Propanal + Pyruvate  (cytosol)
   Genes: k141_70_136
   KEGG R05298; MetaNetX MNXR100680

10. Toluene monooxygenase  pWW0, EC 1.14.13, 1.14.13.
   H+ + NADH + O2 + Toluene → Benzyl alcohol + H2O + NAD+  (cytosol)
   MetaNetX MNXR105230

Subsystem: Aromatic Compounds Degradation, Toluene Pathway